AGORA2 Bacillus cereus VD115: Ascorbate and aldarate metabolism
Organism: Bacillus cereus VD115
7 reactions and 10 genes.

1. 2-Dehydro-3-deoxy-L-arabinonate hydro-lyase, EC 4.2.1.43
   2-Dehydro-3-deoxy-L-pentonate → 2,5-Dioxopentanoate + H2O  (cytosol)
   Genes: IIO_RS11705 or WP_000806307.1

2. galactarate dehydratase, EC 4.2.1.42
   D-Galactarate → 5-Dehydro-4-deoxy-D-glucarate + H2O  (cytosol)
   Genes: IIO_RS12110 or WP_001024129.1 or WP_000689418.1 or IIO_RS25645 or IIO_RS19005

3. glucarate dehydratase, EC 4.2.1.40
   D-glucarate(2-) → 5-Dehydro-4-deoxy-D-glucarate + H2O  (cytosol)
   Genes: WP_000471979.1

4. D-glucarate hydro-lyase, EC 4.2.1.40
   D-glucarate(2-) → 2-Dehydro-3-deoxy-D-glucarate + H2O  (cytosol)
   Genes: WP_000471979.1

5. L-gulono-1,4-lactone oxidase (EC 1.1.3.8)
   L-ascorbate + H+ ⇌ L-xylo-Hexulonolactone  (cytosol)
   Genes: IIO_RS29695

6. L-gulono-1,4-lactone oxidase (EC 1.1.3.8)
   L-gulono-1,4-lactone + O2 → Hydrogen peroxide + L-xylo-Hexulonolactone  (cytosol)
   Genes: IIO_RS29695

7. L-Gulono-1,4-lactone lactonohydrolase
   L-gulono-1,4-lactone + H2O ⇌ L-gulonate + H+  (cytosol)
   Genes: WP_001254062.1